glycine biosynthesis II in Bacteroides caecimuris
Subsystem of I48 (AGStecher/OMM12-Resource), a genome-scale metabolic model of Bacteroides caecimuris. It holds 10 reactions and 3 genes.

1. pyruvate:NAD+ 2-oxidoreductase (CoA-acetylating), EC 1.8.1.4, 1.6.4.3
   Pyruvate + NAD + CoA -> CO2 + NADH + Acetyl-CoA  (cytosol)
   Genes: QQR15812_1
   KEGG R00209; MetaNetX MNXR102425

2. glycine synthase, EC 1.4.4.2
   NAD + Glycine + Tetrahydrofolate -> CO2 + NADH + NH3 + 5-10-Methylenetetrahydrofolate  (cytosol)
   Genes: QQR17736_1 or QQR15812_1 or QQR18243_1
   KEGG R01221; MetaNetX MNXR100330

3. Dihydrolipoamide:NAD+ oxidoreductase, EC 1.8.1.4, 1.6.4.3
   NAD + Dihydrolipoamide <-> H+ + NADH + Lipoamide  (cytosol)
   Genes: QQR15812_1
   KEGG R01698; MetaNetX MNXR100066

4. 2-oxoadipate dehydrogenase complex, EC 1.8.1.4, 1.6.4.3
   H+ + NAD + CoA + 2-Oxoadipate -> CO2 + NADH + Glutaryl-CoA  (cytosol)
   Genes: QQR15812_1
   KEGG R01933; MetaNetX MNXR94818

5. S-Aminomethyldihydrolipoylprotein:(6S)-tetrahydrofolate aminomethyltransferase (ammonia-forming), EC 2.1.2.10
   H2O + 5-10-Methenyltetrahydrofolate <-> H+ + 5-Formyltetrahydrofolate  (cytosol)
   Genes: QQR18243_1
   KEGG R02300; MetaNetX MNXR99614

6. 2-Oxoglutarate dehydrogenase complex, EC 1.8.1.4, 1.6.4.3
   NAD + 2-Oxoglutarate + CoA -> CO2 + NADH + Succinyl-CoA  (cytosol)
   Genes: QQR15812_1
   KEGG R08549; MetaNetX MNXR95655

7. enzyme N6-(dihydrolipoyl)lysine:NAD+ oxidoreductase, EC 1.8.1.4, 1.6.4.3
   NAD + Dihydrolipoamide-E <-> H+ + NADH + Enzyme N6-(lipoyl)lysine  (cytosol)
   Genes: QQR15812_1

8. glycine:lipoylprotein oxidoreductase (decarboxylating and acceptor-aminomethylating), EC 1.4.4.2
   H+ + Glycine + Lipoylprotein <-> CO2 + S-Aminomethyldihydrolipoylprotein  (cytosol)
   Genes: QQR17736_1
   KEGG R03425; MetaNetX MNXR100067

9. S-aminomethyldihydrolipoylprotein:(6S)-tetrahydrofolate aminomethyltransferase (ammonia-forming), EC 2.1.2.10
   Tetrahydrofolate + S-Aminomethyldihydrolipoylprotein -> NH3 + 5-10-Methylenetetrahydrofolate + Dihydrolipolprotein  (cytosol)
   Genes: QQR18243_1
   KEGG R04125; MetaNetX MNXR100068

10. dihydrolipoylprotein:NAD+ oxidoreductase, EC 1.8.1.4, 1.6.4.3
   NAD + Dihydrolipolprotein <-> H+ + NADH + Lipoylprotein  (cytosol)
   Genes: QQR15812_1
   KEGG R03815; MetaNetX MNXR100069

Genes: QQR15812_1, QQR17736_1, QQR18243_1